Pathway: Arginine biosynthesis - Melissococcus plutonius DAT561
KEGG pathway mpx00220
Organism: Melissococcus plutonius DAT561 (Prokaryotes > Bacteria > Bacilli > Melissococcus)
The steps and any description are KEGG's general ones. This genome's genes are matched to them by orthology.
Class: Metabolism > Amino acid metabolism

Ornithine-ammonia cycle (module M00978, partly present):
1) Ammonia => L-Glutamine. ATP + L-Glutamate + Ammonia <=> ADP + Orthophosphate + L-Glutamine (R00253, EC 6.3.1.2). Catalysed by glutamine synthetase: MPD5_1106.
2) L-Glutamine => Carbamoyl phosphate. 2 ATP + L-Glutamine + HCO3- + H2O <=> 2 ADP + Orthophosphate + L-Glutamate + Carbamoyl phosphate (R00575, EC 6.3.5.5). Catalysed by carbamoyl-phosphate synthase large subunit: MPD5_0795; carbamoyl-phosphate synthase small subunit: MPD5_0794.
3) Carbamoyl phosphate => L-Citrulline. Carbamoyl phosphate + L-Ornithine <=> Orthophosphate + L-Citrulline (R01398, EC 2.1.3.3). Catalysed by ornithine carbamoyltransferase: MPD5_0852.
4) L-Citrulline => N-(L-Arginino)succinate. Reaction R01954. No gene is listed for this step.
5) N-(L-Arginino)succinate => L-Arginine. Reaction R01086. No gene is listed for this step.
6) L-Arginine => CO2 + Ammonia. Reaction R13308. No gene is listed for this step.

Further reactions:
  Ammonia <=> Carbamoyl phosphate. ATP + Ammonia + HCO3- <=> ADP + Carbamoyl phosphate + H2O (R00150, EC 2.7.2.2). Catalysed by carbamate kinase: MPD5_0853.
  L-Arginine <=> L-Citrulline. L-Arginine + H2O <=> L-Citrulline + Ammonia (R00552, EC 3.5.3.6). Catalysed by arginine deiminase: MPD5_0851.
  L-Glutamine => Ammonia. L-Glutamine + H2O <=> L-Glutamate + Ammonia (R00256, EC 3.5.1.2, 6.3.5.5). Catalysed by carbamoyl-phosphate synthase large subunit: MPD5_0795; carbamoyl-phosphate synthase small subunit: MPD5_0794; phosphoribosylformylglycinamidine synthase subunit PurQ / glutaminase: MPD5_0605.
  2-Oxoglutarate => L-Glutamate. L-Alanine + 2-Oxoglutarate <=> Pyruvate + L-Glutamate (R00258, EC 2.6.1.2). Catalysed by alanine-synthesizing transaminase: MPD5_0977.
